SRR22360825_bin.2 (ParkinsonLab/Chicken_microbiome): glycogen degradation I
Organism: an organism or community that the file does not name
9 reactions and 4 genes.

1. sucrose glucohydrolase (rxn00575_c0), EC 3.2.1.26, 3.2.1.48
   H2O + Sucrose → D-Glucose + D-Fructose  (cytosol)
   Genes: k141_140317_2254_836 or k141_143114_2739_1588

2. D-Ribose 1,5-phosphomutase (rxn00778_c0), EC 5.4.2.7, 2.7.5.6
   Ribose 1-phosphate ⇌ ribose-5-phosphate  (cytosol)
   Genes: k141_141960_2593_1421

3. alpha-D-Hexose 1-phosphate 1,6-phosphomutase (rxn02379_c0), EC 5.4.2.2, 2.7.5.1
   alpha-D-Hexose 1-phosphate ⇌ alpha-D-Hexose 6-phosphate  (cytosol)

4. 1,4-alpha-D-Glucan:orthophosphate alpha-D-glucosyltransferase (rxn06096_c0), EC 2.4.1.1
   Phosphate + Starch → Glucose-1-phosphate + Amylose  (cytosol)
   Genes: k141_59907_4483_2066

5. alpha-D-Glucose 1-phosphate 1,6-phosphomutase (rxn00704_c0), EC 5.4.2.2, 2.7.5.1
   Glucose-1-phosphate ⇌ D-glucose-6-phosphate  (cytosol)

6. glycogen phosphorylase (rxn10363_c0), EC 2.4.1.1
   Phosphate + branching glycogen ⇌ Glucose-1-phosphate + glycogen(n-1)branch  (cytosol)
   Genes: k141_59907_4483_2066

7. alpha-D-glucose 1,6-phosphomutase (rxn12204_c0), EC 5.4.2.2, 2.7.5.1
   Glucose-1-phosphate ⇌ beta-D-Glucose 6-phosphate  (cytosol)

8. D-Ribose 1,5-phosphomutase (rxn15115_c0), EC 5.4.2.7, 2.7.5.6
   Ribose 1-phosphate ⇌ alpha-D-Ribose 5-phosphate  (cytosol)
   Genes: k141_141960_2593_1421

9. R06185 (rxn15594_c0), EC 2.4.1.1
   Phosphate + Dextrin → Glucose-1-phosphate + Amylose  (cytosol)
   Genes: k141_59907_4483_2066

Genes: k141_140317_2254_836, k141_143114_2739_1588, k141_141960_2593_1421, k141_59907_4483_2066